# Cardiolipin Biosynthesis CL(18:1(11Z)/18:2(9Z,12Z)/18:3(6Z,9Z,12Z)/20:4(5Z,8Z,11Z,14Z)) (SMP0085101, PW086119)

Organism: Caenorhabditis elegans
Category: Metabolic

## Description
Cardiolipin (CL) is an important component of the inner mitochondrial membrane where it constitutes about 20% of the total lipid composition. It is essential for the optimal function of numerous enzymes that are involved in mitochondrial energy metabolism (Wikipedia). Cardiolipin biosynthesis occurs mainly in the mitochondria, but there also exists an alternative synthesis route for CDP-diacylglycerol that takes place in the endoplasmic reticulum. This second route may supplement this pathway. All membrane-localized enzymes are coloured dark green in the image. First, dihydroxyacetone phosphate (or glycerone phosphate) from glycolysis is used by the cytosolic enzyme glycerol-3-phosphate dehydrogenase [NAD(+)] to synthesize sn-glycerol 3-phosphate. Second, the mitochondrial outer membrane enzyme glycerol-3-phosphate acyltransferase esterifies an acyl-group to the sn-1 position of sn-glycerol 3-phosphate to form 1-acyl-sn-glycerol 3-phosphate (lysophosphatidic acid or LPA). Third, the enzyme 1-acyl-sn-glycerol-3-phosphate acyltransferase converts LPA into phosphatidic acid (PA or 1,2-diacyl-sn-glycerol 3-phosphate) by esterifying an acyl-group to the sn-2 position of the glycerol backbone. PA is then transferred to the inner mitochondrial membrane to continue cardiolipin synthesis. Fourth, magnesium-dependent phosphatidate cytidylyltransferase catalyzes the conversion of PA into CDP-diacylglycerol. Fifth, CDP-diacylglycerol--glycerol-3-phosphate 3-phosphatidyltransferase synthesizes phosphatidylglycerophosphate (PGP). Sixth, phosphatidylglycerophosphatase and protein-tyrosine phosphatase dephosphorylates PGP to form phosphatidylglycerol (PG). Last, cardiolipin synthase catalyzes the synthesis of cardiolipin by transferring a phosphatidyl group from a second CDP-diacylglycerol to PG.

## Reactions and transport
1. NADH + Dihydroxyacetone phosphate + Hydrogen Ion => NAD + Glycerol 3-phosphate; catalysed by Glycerol-3-phosphate dehydrogenase [NAD(+)], cytoplasmic (gpdh-2)
2. Glycerol 3-phosphate + cis-Vaccenoyl-CoA => Coenzyme A + LPA(18:1(11Z)/0:0); catalysed by Probable glycerol-3-phosphate acyltransferase, mitochondrial (acl-6)
3. Linoleoyl-CoA + LPA(18:1(11Z)/0:0) => Coenzyme A + PA(18:1(11Z)/18:2(9Z,12Z)); catalysed by Putative 1-acyl-sn-glycerol-3-phosphate acyltransferase acl-1 (acl-1)
4. Transport: PA(18:1(11Z)/18:2(9Z,12Z)) [Mitochondrial Outer Membrane] => PA(18:1(11Z)/18:2(9Z,12Z)) [Mitochondrial Inner Membrane]
5. PA(18:1(11Z)/18:2(9Z,12Z)) + Cytidine triphosphate => CDP-DG(18:1(11Z)/18:2(9Z,12Z)) + Pyrophosphate; catalysed by Phosphatidate cytidylyltransferase (cdgs-1); EC 2.7.7.41
6. CDP-DG(18:1(11Z)/18:2(9Z,12Z)) + Glycerol 3-phosphate => Cytidine monophosphate + PGP(18:1(11Z)/18:2(9Z,12Z)); catalysed by CDP-diacylglycerol--glycerol-3-phosphate 3-phosphatidyltransferase (pgs-1); EC 2.7.8.5
7. PGP(18:1(11Z)/18:2(9Z,12Z)) + Water => PG(18:1(11Z)/18:2(9Z,12Z)) + Phosphate; catalysed by Uncharacterized protein (F13D11.3)
8. CDP-DG(18:3(6Z,9Z,12Z)/20:4(5Z,8Z,11Z,14Z)) + PG(18:1(11Z)/18:2(9Z,12Z)) => Cytidine monophosphate + CL(18:1(11Z)/18:2(9Z,12Z)/18:3(6Z,9Z,12Z)/20:4(5Z,8Z,11Z,14Z)); catalysed by Probable cardiolipin synthase (CMP-forming) (crls-1)

## Linked pathways
Glycolysis via Dihydroxyacetone phosphate

## Proteins
Probable glycerol-3-phosphate dehydrogenase 2 (gpdh-2, P34517); Probable cardiolipin synthase (CMP-forming) (crls-1, O01916); Uncharacterized protein (F13D11.3, Q19388); CDP-diacylglycerol--glycerol-3-phosphate 3-phosphatidyltransferase (pgs-1, Q9BL79); Phosphatidate cytidylyltransferase (cdgs-1, P53439); Putative 1-acyl-sn-glycerol-3-phosphate acyltransferase acl-1 (acl-1, Q93841); Probable glycerol-3-phosphate acyltransferase, mitochondrial (acl-6, Q22949)

## Metabolites
CDP-DG(18:1(11Z)/18:2(9Z,12Z)); CDP-DG(18:3(6Z,9Z,12Z)/20:4(5Z,8Z,11Z,14Z)); CL(18:1(11Z)/18:2(9Z,12Z)/18:3(6Z,9Z,12Z)/20:4(5Z,8Z,11Z,14Z)); Coenzyme A; Cytidine monophosphate; Cytidine triphosphate; Dihydroxyacetone phosphate; Glycerol 3-phosphate; Hydrogen Ion; LPA(18:1(11Z)/0:0); Linoleoyl-CoA; NAD; NADH; PA(18:1(11Z)/18:2(9Z,12Z)); PG(18:1(11Z)/18:2(9Z,12Z)); PGP(18:1(11Z)/18:2(9Z,12Z)); Phosphate; Pyrophosphate; Water; cis-Vaccenoyl-CoA